ML_bin_9_pep (JianfengLiu1/Biohydrogen_GEMs_iMeta): Carbohydrates and related molecules
Organism: an organism or community that the file does not name
3 reactions and 3 genes.
The model file names no subsystems; reactions are grouped by the subsystem or pathway that their identifiers have in BiGG, VMH, KEGG or MetaCyc, so a group may be only a fragment of its pathway.

- ATP + D Gluconate ⇌ 6-Phospho-D-gluconate + ADP + H+ in the cytosol. Gluconokinase (EC 2.7.1.12), encoded by ML_bin_9_GM001275.
- Alpha L Arabinan + 3 H2O → 3 L-Arabinose in the extracellular space. Alpha N arabinofuranosidase, encoded by ML_bin_9_GM000236 or ML_bin_9_GM001166.
- 2-Methylcitrate ⇌ Methylisocitrate in the cytosol. Methyl cis aconitase, no gene assigned.

Genes: ML_bin_9_GM001275, ML_bin_9_GM000236, ML_bin_9_GM001166